One subsystem of Skeletal Muscle ['T1(81365)'] (ACabbia/tissueModels-distance), a genome-scale metabolic model of an organism or community that the file does not name: 4 reactions and 2 genes.
The model file names no subsystems; reactions are grouped by the subsystem or pathway that their identifiers have in BiGG, VMH, KEGG or MetaCyc, so a group may be only a fragment of its pathway.

reaction | equation | compartment | EC | gene rule | PMID
L-Glutamate 5-semialdehyde:NAD+ oxidoreductase Arginine and proline metabolism EC:1.5.1.12 | L-glutamic 5-semialdehyde + H2O + NAD(1-) <=> L-glutamate(1-) + 2 H+ + NADH(2-) | mitochondrion | 1.2.1.88, 1.5.1.12 | HGNC:406 | -
L-Glutamine:pyruvate aminotransferase Glutamate metabolism EC:2.6.1.15 | L-glutamine + pyruvate => 2-oxoglutaramate + L-alanine | cytoplasm | 2.6.1.15 | - | -
L-Glutamine:pyruvate aminotransferase Glutamate metabolism EC:2.6.1.15 | L-glutamine + pyruvate => 2-oxoglutaramate + L-alanine | mitochondrion | 2.6.1.15 | - | -
2-Oxoglutaramate amidohydrolase Glutamate metabolism EC:3.5.1.3 | 2-oxoglutaramate + H2O => 2-oxoglutarate(2-) + ammonium | mitochondrion | 3.5.1.111, 3.5.1.3 | HGNC:29878 | -

Genes: HGNC:406, HGNC:29878

Subsystem: UREA CYCLE